glycogen degradation I in an organism or community that the file does not name
Subsystem of Cecum.out.p_ctg.gfa.seq.fa.len.circular.fa.085 (ParkinsonLab/ChickenGIT_modeling), a genome-scale metabolic model of an organism or community that the file does not name. It holds 5 reactions and 1 gene.

reaction | equation | compartment | EC | gene rule | PMID
rxn00704_c0: alpha-D-Glucose 1-phosphate 1,6-phosphomutase | Glucose-1-phosphate <=> D-glucose-6-phosphate | cytosol | 5.4.2.2, 2.7.5.1 | Cecum_out_p_ctg_gfa_seq_fa_len_circular__375177_373840 | -
rxn00778_c0: D-Ribose 1,5-phosphomutase | Ribose 1-phosphate <=> ribose-5-phosphate | cytosol | 5.4.2.2, 2.7.5.1 | Cecum_out_p_ctg_gfa_seq_fa_len_circular__375177_373840 | -
rxn02379_c0: alpha-D-Hexose 1-phosphate 1,6-phosphomutase | alpha-D-Hexose 1-phosphate <=> alpha-D-Hexose 6-phosphate | cytosol | 5.4.2.2, 2.7.5.1 | Cecum_out_p_ctg_gfa_seq_fa_len_circular__375177_373840 | -
rxn12204_c0: alpha-D-glucose 1,6-phosphomutase | Glucose-1-phosphate <=> beta-D-Glucose 6-phosphate | cytosol | 5.4.2.2, 2.7.5.1 | Cecum_out_p_ctg_gfa_seq_fa_len_circular__375177_373840 | -
rxn15115_c0: D-Ribose 1,5-phosphomutase | Ribose 1-phosphate <=> alpha-D-Ribose 5-phosphate | cytosol | 5.4.2.2, 2.7.5.1 | Cecum_out_p_ctg_gfa_seq_fa_len_circular__375177_373840 | -